Lightreactions in an organism or community that the file does not name (part 29 of 45)
Subsystem of Model Exported from COBRA Toolbox (emilpaulitz/PCM), a genome-scale metabolic model of an organism or community that the file does not name. It holds 1506 reactions and 120 genes.

1036. photosystem II (PSII_h_EXP_435), EC 1.10.3.9
   2 H2O, water [chloroplast] + 4 H+, proton [chloroplast] + 4 Photon [chloroplast] + 2 Plastoquinone-9 [chloroplast] + 0.00586738 prot_G00210 [chloroplast] + 0.00847227 prot_G00221 [chloroplast] + 0.0043989 prot_G00256 [chloroplast] + 0.00851752 prot_G00338 [chloroplast] + 0.00354605 prot_G00504 [chloroplast] + 0.00411388 prot_G00621 [chloroplast] + 0.00334461 prot_G00713 [chloroplast] + 0.0106049 prot_G00799 [chloroplast] + 0.00721216 prot_G01132 [chloroplast] + 0.0118793 prot_G01573 [chloroplast] + 0.0033811 prot_G01624 [chloroplast] + 0.00330264 prot_G01630 [chloroplast] + 0.0112498 prot_G01666 [chloroplast] + 0.0170967 prot_G01700 [chloroplast] + 0.0254697 prot_G01707 [chloroplast] + 0.00150243 prot_P56781 [chloroplast] + 0.0025454 prot_P56782 [chloroplast] + 0.00239724 prot_P56790 [chloroplast] + 0.00163125 prot_P60129 [chloroplast] + 0.00139477 prot_P61839 [chloroplast] + 0.00161446 prot_P62095 [chloroplast] + 0.00152104 prot_P62100 [chloroplast] + 0.00138054 prot_P62109 [chloroplast] + 0.00172321 prot_P62113 [chloroplast] -> O2, oxygen [chloroplast] + 4 H+, proton [thylakoidLumen] + 2 Plastoquinol-9 [chloroplast]
   Genes: ATIshikawa_CG10200 and ATIshikawa_CG10250 and ATIshikawa_CG10510 and ATIshikawa_CG11170 and ATIshikawa_CG11180 and ATIshikawa_CG11190 and ATIshikawa_1G15610 and ATIshikawa_1G42930 and ATIshikawa_1G60460 and ATIshikawa_1G71010 and ATIshikawa_2G14360 and ATIshikawa_2G29790 and ATIshikawa_3G30240 and ATIshikawa_3G46160 and ATIshikawa_4G28850 and AtCg00070 and AtCg00080 and AtCg00220 and AtCg00300 and AtCg00550 and AtCg00560 and AtCg00570 and AtCg00690 and AtCg00700

1037. photosystem II (PSII_h_EXP_436), EC 1.10.3.9
   2 H2O, water [chloroplast] + 4 H+, proton [chloroplast] + 4 Photon [chloroplast] + 2 Plastoquinone-9 [chloroplast] + 0.00586738 prot_G00210 [chloroplast] + 0.00847227 prot_G00221 [chloroplast] + 0.0043989 prot_G00256 [chloroplast] + 0.00851752 prot_G00338 [chloroplast] + 0.00354605 prot_G00504 [chloroplast] + 0.00411388 prot_G00621 [chloroplast] + 0.00334461 prot_G00713 [chloroplast] + 0.0106049 prot_G00799 [chloroplast] + 0.00721216 prot_G01132 [chloroplast] + 0.0254697 prot_G01602 [chloroplast] + 0.00330264 prot_G01630 [chloroplast] + 0.0170967 prot_G01661 [chloroplast] + 0.0112498 prot_G01666 [chloroplast] + 0.0118793 prot_G01703 [chloroplast] + 0.0033811 prot_G01706 [chloroplast] + 0.00150243 prot_P56781 [chloroplast] + 0.0025454 prot_P56782 [chloroplast] + 0.00239724 prot_P56790 [chloroplast] + 0.00163125 prot_P60129 [chloroplast] + 0.00139477 prot_P61839 [chloroplast] + 0.00161446 prot_P62095 [chloroplast] + 0.00152104 prot_P62100 [chloroplast] + 0.00138054 prot_P62109 [chloroplast] + 0.00172321 prot_P62113 [chloroplast] -> O2, oxygen [chloroplast] + 4 H+, proton [thylakoidLumen] + 2 Plastoquinol-9 [chloroplast]
   Genes: ATIshikawa_CG10140 and ATIshikawa_CG10200 and ATIshikawa_CG10300 and ATIshikawa_CG11170 and ATIshikawa_CG11340 and ATIshikawa_CG11350 and ATIshikawa_1G15610 and ATIshikawa_1G42930 and ATIshikawa_1G60460 and ATIshikawa_1G71010 and ATIshikawa_2G14360 and ATIshikawa_2G29790 and ATIshikawa_3G30240 and ATIshikawa_3G46160 and ATIshikawa_4G28850 and AtCg00070 and AtCg00080 and AtCg00220 and AtCg00300 and AtCg00550 and AtCg00560 and AtCg00570 and AtCg00690 and AtCg00700

1038. photosystem II (PSII_h_EXP_437), EC 1.10.3.9
   2 H2O, water [chloroplast] + 4 H+, proton [chloroplast] + 4 Photon [chloroplast] + 2 Plastoquinone-9 [chloroplast] + 0.00586738 prot_G00210 [chloroplast] + 0.00847227 prot_G00221 [chloroplast] + 0.0043989 prot_G00256 [chloroplast] + 0.00851752 prot_G00338 [chloroplast] + 0.00354605 prot_G00504 [chloroplast] + 0.00411388 prot_G00621 [chloroplast] + 0.00334461 prot_G00713 [chloroplast] + 0.0106049 prot_G00799 [chloroplast] + 0.00721216 prot_G01132 [chloroplast] + 0.0170967 prot_G01548 [chloroplast] + 0.0118793 prot_G01577 [chloroplast] + 0.0254697 prot_G01602 [chloroplast] + 0.00330264 prot_G01630 [chloroplast] + 0.0112498 prot_G01666 [chloroplast] + 0.0033811 prot_G01706 [chloroplast] + 0.00150243 prot_P56781 [chloroplast] + 0.0025454 prot_P56782 [chloroplast] + 0.00239724 prot_P56790 [chloroplast] + 0.00163125 prot_P60129 [chloroplast] + 0.00139477 prot_P61839 [chloroplast] + 0.00161446 prot_P62095 [chloroplast] + 0.00152104 prot_P62100 [chloroplast] + 0.00138054 prot_P62109 [chloroplast] + 0.00172321 prot_P62113 [chloroplast] -> O2, oxygen [chloroplast] + 4 H+, proton [thylakoidLumen] + 2 Plastoquinol-9 [chloroplast]
   Genes: ATIshikawa_CG10010 and ATIshikawa_CG10200 and ATIshikawa_CG10300 and ATIshikawa_CG11170 and ATIshikawa_CG11350 and ATIshikawa_CG11460 and ATIshikawa_1G15610 and ATIshikawa_1G42930 and ATIshikawa_1G60460 and ATIshikawa_1G71010 and ATIshikawa_2G14360 and ATIshikawa_2G29790 and ATIshikawa_3G30240 and ATIshikawa_3G46160 and ATIshikawa_4G28850 and AtCg00070 and AtCg00080 and AtCg00220 and AtCg00300 and AtCg00550 and AtCg00560 and AtCg00570 and AtCg00690 and AtCg00700

1039. photosystem II (PSII_h_EXP_438), EC 1.10.3.9
   2 H2O, water [chloroplast] + 4 H+, proton [chloroplast] + 4 Photon [chloroplast] + 2 Plastoquinone-9 [chloroplast] + 0.00586738 prot_G00210 [chloroplast] + 0.00847227 prot_G00221 [chloroplast] + 0.0043989 prot_G00256 [chloroplast] + 0.00851752 prot_G00338 [chloroplast] + 0.00354605 prot_G00504 [chloroplast] + 0.00411388 prot_G00621 [chloroplast] + 0.00334461 prot_G00713 [chloroplast] + 0.0106049 prot_G00799 [chloroplast] + 0.00721216 prot_G01132 [chloroplast] + 0.0033811 prot_G01571 [chloroplast] + 0.0118793 prot_G01577 [chloroplast] + 0.0254697 prot_G01602 [chloroplast] + 0.00330264 prot_G01630 [chloroplast] + 0.0170967 prot_G01661 [chloroplast] + 0.0112498 prot_G01666 [chloroplast] + 0.00150243 prot_P56781 [chloroplast] + 0.0025454 prot_P56782 [chloroplast] + 0.00239724 prot_P56790 [chloroplast] + 0.00163125 prot_P60129 [chloroplast] + 0.00139477 prot_P61839 [chloroplast] + 0.00161446 prot_P62095 [chloroplast] + 0.00152104 prot_P62100 [chloroplast] + 0.00138054 prot_P62109 [chloroplast] + 0.00172321 prot_P62113 [chloroplast] -> O2, oxygen [chloroplast] + 4 H+, proton [thylakoidLumen] + 2 Plastoquinol-9 [chloroplast]
   Genes: ATIshikawa_CG10010 and ATIshikawa_CG10200 and ATIshikawa_CG10300 and ATIshikawa_CG11170 and ATIshikawa_CG11340 and ATIshikawa_CG11470 and ATIshikawa_1G15610 and ATIshikawa_1G42930 and ATIshikawa_1G60460 and ATIshikawa_1G71010 and ATIshikawa_2G14360 and ATIshikawa_2G29790 and ATIshikawa_3G30240 and ATIshikawa_3G46160 and ATIshikawa_4G28850 and AtCg00070 and AtCg00080 and AtCg00220 and AtCg00300 and AtCg00550 and AtCg00560 and AtCg00570 and AtCg00690 and AtCg00700

1040. photosystem II (PSII_h_EXP_439), EC 1.10.3.9
   2 H2O, water [chloroplast] + 4 H+, proton [chloroplast] + 4 Photon [chloroplast] + 2 Plastoquinone-9 [chloroplast] + 0.00586738 prot_G00210 [chloroplast] + 0.00847227 prot_G00221 [chloroplast] + 0.0043989 prot_G00256 [chloroplast] + 0.00851752 prot_G00338 [chloroplast] + 0.00354605 prot_G00504 [chloroplast] + 0.00411388 prot_G00621 [chloroplast] + 0.00334461 prot_G00713 [chloroplast] + 0.0106049 prot_G00799 [chloroplast] + 0.00721216 prot_G01132 [chloroplast] + 0.0170967 prot_G01548 [chloroplast] + 0.0118793 prot_G01573 [chloroplast] + 0.0109669 prot_G01615 [chloroplast] + 0.0033811 prot_G01624 [chloroplast] + 0.00330264 prot_G01630 [chloroplast] + 0.0112498 prot_G01666 [chloroplast] + 0.00150243 prot_P56781 [chloroplast] + 0.0025454 prot_P56782 [chloroplast] + 0.00239724 prot_P56790 [chloroplast] + 0.00163125 prot_P60129 [chloroplast] + 0.00139477 prot_P61839 [chloroplast] + 0.00161446 prot_P62095 [chloroplast] + 0.00152104 prot_P62100 [chloroplast] + 0.00138054 prot_P62109 [chloroplast] + 0.00172321 prot_P62113 [chloroplast] -> O2, oxygen [chloroplast] + 4 H+, proton [thylakoidLumen] + 2 Plastoquinol-9 [chloroplast]
   Genes: ATIshikawa_CG10200 and ATIshikawa_CG10210 and ATIshikawa_CG10250 and ATIshikawa_CG11170 and ATIshikawa_CG11190 and ATIshikawa_CG11460 and ATIshikawa_1G15610 and ATIshikawa_1G42930 and ATIshikawa_1G60460 and ATIshikawa_1G71010 and ATIshikawa_2G14360 and ATIshikawa_2G29790 and ATIshikawa_3G30240 and ATIshikawa_3G46160 and ATIshikawa_4G28850 and AtCg00070 and AtCg00080 and AtCg00220 and AtCg00300 and AtCg00550 and AtCg00560 and AtCg00570 and AtCg00690 and AtCg00700

1041. photosystem II (PSII_h_EXP_44), EC 1.10.3.9
   2 H2O, water [chloroplast] + 4 H+, proton [chloroplast] + 4 Photon [chloroplast] + 2 Plastoquinone-9 [chloroplast] + 0.00586738 prot_G00210 [chloroplast] + 0.00847227 prot_G00221 [chloroplast] + 0.0043989 prot_G00256 [chloroplast] + 0.00851752 prot_G00338 [chloroplast] + 0.00354605 prot_G00504 [chloroplast] + 0.00411388 prot_G00621 [chloroplast] + 0.00334461 prot_G00713 [chloroplast] + 0.00721216 prot_G01132 [chloroplast] + 0.0106338 prot_G01526 [chloroplast] + 0.0118793 prot_G01573 [chloroplast] + 0.00330264 prot_G01630 [chloroplast] + 0.0170967 prot_G01661 [chloroplast] + 0.0112498 prot_G01666 [chloroplast] + 0.0033811 prot_G01706 [chloroplast] + 0.0254697 prot_G01707 [chloroplast] + 0.00150243 prot_P56781 [chloroplast] + 0.0025454 prot_P56782 [chloroplast] + 0.00239724 prot_P56790 [chloroplast] + 0.00163125 prot_P60129 [chloroplast] + 0.00139477 prot_P61839 [chloroplast] + 0.00161446 prot_P62095 [chloroplast] + 0.00152104 prot_P62100 [chloroplast] + 0.00138054 prot_P62109 [chloroplast] + 0.00172321 prot_P62113 [chloroplast] -> O2, oxygen [chloroplast] + 4 H+, proton [thylakoidLumen] + 2 Plastoquinol-9 [chloroplast]
   Genes: ATIshikawa_CG10200 and ATIshikawa_CG10250 and ATIshikawa_CG10510 and ATIshikawa_CG11170 and ATIshikawa_CG11340 and ATIshikawa_CG11350 and ATIshikawa_1G15610 and ATIshikawa_1G42930 and ATIshikawa_1G60460 and ATIshikawa_1G71010 and ATIshikawa_2G14360 and ATIshikawa_2G29790 and ATIshikawa_3G30240 and ATIshikawa_4G28850 and ATIshikawa_5G64990 and AtCg00070 and AtCg00080 and AtCg00220 and AtCg00300 and AtCg00550 and AtCg00560 and AtCg00570 and AtCg00690 and AtCg00700

1042. photosystem II (PSII_h_EXP_440), EC 1.10.3.9
   2 H2O, water [chloroplast] + 4 H+, proton [chloroplast] + 4 Photon [chloroplast] + 2 Plastoquinone-9 [chloroplast] + 0.00586738 prot_G00210 [chloroplast] + 0.00847227 prot_G00221 [chloroplast] + 0.0043989 prot_G00256 [chloroplast] + 0.00851752 prot_G00338 [chloroplast] + 0.00354605 prot_G00504 [chloroplast] + 0.00411388 prot_G00621 [chloroplast] + 0.00334461 prot_G00713 [chloroplast] + 0.0106049 prot_G00799 [chloroplast] + 0.00721216 prot_G01132 [chloroplast] + 0.0033811 prot_G01571 [chloroplast] + 0.0118793 prot_G01573 [chloroplast] + 0.0109669 prot_G01615 [chloroplast] + 0.00330264 prot_G01630 [chloroplast] + 0.0112498 prot_G01666 [chloroplast] + 0.0170967 prot_G01700 [chloroplast] + 0.00150243 prot_P56781 [chloroplast] + 0.0025454 prot_P56782 [chloroplast] + 0.00239724 prot_P56790 [chloroplast] + 0.00163125 prot_P60129 [chloroplast] + 0.00139477 prot_P61839 [chloroplast] + 0.00161446 prot_P62095 [chloroplast] + 0.00152104 prot_P62100 [chloroplast] + 0.00138054 prot_P62109 [chloroplast] + 0.00172321 prot_P62113 [chloroplast] -> O2, oxygen [chloroplast] + 4 H+, proton [thylakoidLumen] + 2 Plastoquinol-9 [chloroplast]
   Genes: ATIshikawa_CG10200 and ATIshikawa_CG10210 and ATIshikawa_CG10250 and ATIshikawa_CG11170 and ATIshikawa_CG11180 and ATIshikawa_CG11470 and ATIshikawa_1G15610 and ATIshikawa_1G42930 and ATIshikawa_1G60460 and ATIshikawa_1G71010 and ATIshikawa_2G14360 and ATIshikawa_2G29790 and ATIshikawa_3G30240 and ATIshikawa_3G46160 and ATIshikawa_4G28850 and AtCg00070 and AtCg00080 and AtCg00220 and AtCg00300 and AtCg00550 and AtCg00560 and AtCg00570 and AtCg00690 and AtCg00700

1043. photosystem II (PSII_h_EXP_441), EC 1.10.3.9
   2 H2O, water [chloroplast] + 4 H+, proton [chloroplast] + 4 Photon [chloroplast] + 2 Plastoquinone-9 [chloroplast] + 0.00586738 prot_G00210 [chloroplast] + 0.00847227 prot_G00221 [chloroplast] + 0.0043989 prot_G00256 [chloroplast] + 0.00851752 prot_G00338 [chloroplast] + 0.00354605 prot_G00504 [chloroplast] + 0.00411388 prot_G00621 [chloroplast] + 0.00334461 prot_G00713 [chloroplast] + 0.0106049 prot_G00799 [chloroplast] + 0.00721216 prot_G01132 [chloroplast] + 0.0033811 prot_G01624 [chloroplast] + 0.00330264 prot_G01630 [chloroplast] + 0.0254391 prot_G01638 [chloroplast] + 0.0170967 prot_G01661 [chloroplast] + 0.0112498 prot_G01666 [chloroplast] + 0.0118793 prot_G01703 [chloroplast] + 0.00150243 prot_P56781 [chloroplast] + 0.0025454 prot_P56782 [chloroplast] + 0.00239724 prot_P56790 [chloroplast] + 0.00163125 prot_P60129 [chloroplast] + 0.00139477 prot_P61839 [chloroplast] + 0.00161446 prot_P62095 [chloroplast] + 0.00152104 prot_P62100 [chloroplast] + 0.00138054 prot_P62109 [chloroplast] + 0.00172321 prot_P62113 [chloroplast] -> O2, oxygen [chloroplast] + 4 H+, proton [thylakoidLumen] + 2 Plastoquinol-9 [chloroplast]
   Genes: ATIshikawa_CG10140 and ATIshikawa_CG10200 and ATIshikawa_CG10440 and ATIshikawa_CG11170 and ATIshikawa_CG11190 and ATIshikawa_CG11340 and ATIshikawa_1G15610 and ATIshikawa_1G42930 and ATIshikawa_1G60460 and ATIshikawa_1G71010 and ATIshikawa_2G14360 and ATIshikawa_2G29790 and ATIshikawa_3G30240 and ATIshikawa_3G46160 and ATIshikawa_4G28850 and AtCg00070 and AtCg00080 and AtCg00220 and AtCg00300 and AtCg00550 and AtCg00560 and AtCg00570 and AtCg00690 and AtCg00700

1044. photosystem II (PSII_h_EXP_442), EC 1.10.3.9
   2 H2O, water [chloroplast] + 4 H+, proton [chloroplast] + 4 Photon [chloroplast] + 2 Plastoquinone-9 [chloroplast] + 0.00586738 prot_G00210 [chloroplast] + 0.00847227 prot_G00221 [chloroplast] + 0.0043989 prot_G00256 [chloroplast] + 0.00851752 prot_G00338 [chloroplast] + 0.00354605 prot_G00504 [chloroplast] + 0.00411388 prot_G00621 [chloroplast] + 0.00334461 prot_G00713 [chloroplast] + 0.0106049 prot_G00799 [chloroplast] + 0.00721216 prot_G01132 [chloroplast] + 0.00330264 prot_G01630 [chloroplast] + 0.0254391 prot_G01638 [chloroplast] + 0.0112498 prot_G01666 [chloroplast] + 0.0170967 prot_G01700 [chloroplast] + 0.0118793 prot_G01703 [chloroplast] + 0.0033811 prot_G01706 [chloroplast] + 0.00150243 prot_P56781 [chloroplast] + 0.0025454 prot_P56782 [chloroplast] + 0.00239724 prot_P56790 [chloroplast] + 0.00163125 prot_P60129 [chloroplast] + 0.00139477 prot_P61839 [chloroplast] + 0.00161446 prot_P62095 [chloroplast] + 0.00152104 prot_P62100 [chloroplast] + 0.00138054 prot_P62109 [chloroplast] + 0.00172321 prot_P62113 [chloroplast] -> O2, oxygen [chloroplast] + 4 H+, proton [thylakoidLumen] + 2 Plastoquinol-9 [chloroplast]
   Genes: ATIshikawa_CG10140 and ATIshikawa_CG10200 and ATIshikawa_CG10440 and ATIshikawa_CG11170 and ATIshikawa_CG11180 and ATIshikawa_CG11350 and ATIshikawa_1G15610 and ATIshikawa_1G42930 and ATIshikawa_1G60460 and ATIshikawa_1G71010 and ATIshikawa_2G14360 and ATIshikawa_2G29790 and ATIshikawa_3G30240 and ATIshikawa_3G46160 and ATIshikawa_4G28850 and AtCg00070 and AtCg00080 and AtCg00220 and AtCg00300 and AtCg00550 and AtCg00560 and AtCg00570 and AtCg00690 and AtCg00700

1045. photosystem II (PSII_h_EXP_443), EC 1.10.3.9
   2 H2O, water [chloroplast] + 4 H+, proton [chloroplast] + 4 Photon [chloroplast] + 2 Plastoquinone-9 [chloroplast] + 0.00586738 prot_G00210 [chloroplast] + 0.00847227 prot_G00221 [chloroplast] + 0.0043989 prot_G00256 [chloroplast] + 0.00851752 prot_G00338 [chloroplast] + 0.00354605 prot_G00504 [chloroplast] + 0.00411388 prot_G00621 [chloroplast] + 0.00334461 prot_G00713 [chloroplast] + 0.0106049 prot_G00799 [chloroplast] + 0.00721216 prot_G01132 [chloroplast] + 0.0170967 prot_G01548 [chloroplast] + 0.0118793 prot_G01577 [chloroplast] + 0.0033811 prot_G01624 [chloroplast] + 0.00330264 prot_G01630 [chloroplast] + 0.0254391 prot_G01638 [chloroplast] + 0.0112498 prot_G01666 [chloroplast] + 0.00150243 prot_P56781 [chloroplast] + 0.0025454 prot_P56782 [chloroplast] + 0.00239724 prot_P56790 [chloroplast] + 0.00163125 prot_P60129 [chloroplast] + 0.00139477 prot_P61839 [chloroplast] + 0.00161446 prot_P62095 [chloroplast] + 0.00152104 prot_P62100 [chloroplast] + 0.00138054 prot_P62109 [chloroplast] + 0.00172321 prot_P62113 [chloroplast] -> O2, oxygen [chloroplast] + 4 H+, proton [thylakoidLumen] + 2 Plastoquinol-9 [chloroplast]
   Genes: ATIshikawa_CG10010 and ATIshikawa_CG10200 and ATIshikawa_CG10440 and ATIshikawa_CG11170 and ATIshikawa_CG11190 and ATIshikawa_CG11460 and ATIshikawa_1G15610 and ATIshikawa_1G42930 and ATIshikawa_1G60460 and ATIshikawa_1G71010 and ATIshikawa_2G14360 and ATIshikawa_2G29790 and ATIshikawa_3G30240 and ATIshikawa_3G46160 and ATIshikawa_4G28850 and AtCg00070 and AtCg00080 and AtCg00220 and AtCg00300 and AtCg00550 and AtCg00560 and AtCg00570 and AtCg00690 and AtCg00700

1046. photosystem II (PSII_h_EXP_444), EC 1.10.3.9
   2 H2O, water [chloroplast] + 4 H+, proton [chloroplast] + 4 Photon [chloroplast] + 2 Plastoquinone-9 [chloroplast] + 0.00586738 prot_G00210 [chloroplast] + 0.00847227 prot_G00221 [chloroplast] + 0.0043989 prot_G00256 [chloroplast] + 0.00851752 prot_G00338 [chloroplast] + 0.00354605 prot_G00504 [chloroplast] + 0.00411388 prot_G00621 [chloroplast] + 0.00334461 prot_G00713 [chloroplast] + 0.0106049 prot_G00799 [chloroplast] + 0.00721216 prot_G01132 [chloroplast] + 0.0033811 prot_G01571 [chloroplast] + 0.0118793 prot_G01577 [chloroplast] + 0.00330264 prot_G01630 [chloroplast] + 0.0254391 prot_G01638 [chloroplast] + 0.0112498 prot_G01666 [chloroplast] + 0.0170967 prot_G01700 [chloroplast] + 0.00150243 prot_P56781 [chloroplast] + 0.0025454 prot_P56782 [chloroplast] + 0.00239724 prot_P56790 [chloroplast] + 0.00163125 prot_P60129 [chloroplast] + 0.00139477 prot_P61839 [chloroplast] + 0.00161446 prot_P62095 [chloroplast] + 0.00152104 prot_P62100 [chloroplast] + 0.00138054 prot_P62109 [chloroplast] + 0.00172321 prot_P62113 [chloroplast] -> O2, oxygen [chloroplast] + 4 H+, proton [thylakoidLumen] + 2 Plastoquinol-9 [chloroplast]
   Genes: ATIshikawa_CG10010 and ATIshikawa_CG10200 and ATIshikawa_CG10440 and ATIshikawa_CG11170 and ATIshikawa_CG11180 and ATIshikawa_CG11470 and ATIshikawa_1G15610 and ATIshikawa_1G42930 and ATIshikawa_1G60460 and ATIshikawa_1G71010 and ATIshikawa_2G14360 and ATIshikawa_2G29790 and ATIshikawa_3G30240 and ATIshikawa_3G46160 and ATIshikawa_4G28850 and AtCg00070 and AtCg00080 and AtCg00220 and AtCg00300 and AtCg00550 and AtCg00560 and AtCg00570 and AtCg00690 and AtCg00700

1047. photosystem II (PSII_h_EXP_445), EC 1.10.3.9
   2 H2O, water [chloroplast] + 4 H+, proton [chloroplast] + 4 Photon [chloroplast] + 2 Plastoquinone-9 [chloroplast] + 0.00586738 prot_G00210 [chloroplast] + 0.00847227 prot_G00221 [chloroplast] + 0.0043989 prot_G00256 [chloroplast] + 0.00851752 prot_G00338 [chloroplast] + 0.00354605 prot_G00504 [chloroplast] + 0.00411388 prot_G00621 [chloroplast] + 0.00334461 prot_G00713 [chloroplast] + 0.0106049 prot_G00799 [chloroplast] + 0.00721216 prot_G01132 [chloroplast] + 0.0170967 prot_G01548 [chloroplast] + 0.0254697 prot_G01602 [chloroplast] + 0.0033811 prot_G01624 [chloroplast] + 0.00330264 prot_G01630 [chloroplast] + 0.0112498 prot_G01666 [chloroplast] + 0.0118793 prot_G01703 [chloroplast] + 0.00150243 prot_P56781 [chloroplast] + 0.0025454 prot_P56782 [chloroplast] + 0.00239724 prot_P56790 [chloroplast] + 0.00163125 prot_P60129 [chloroplast] + 0.00139477 prot_P61839 [chloroplast] + 0.00161446 prot_P62095 [chloroplast] + 0.00152104 prot_P62100 [chloroplast] + 0.00138054 prot_P62109 [chloroplast] + 0.00172321 prot_P62113 [chloroplast] -> O2, oxygen [chloroplast] + 4 H+, proton [thylakoidLumen] + 2 Plastoquinol-9 [chloroplast]
   Genes: ATIshikawa_CG10140 and ATIshikawa_CG10200 and ATIshikawa_CG10300 and ATIshikawa_CG11170 and ATIshikawa_CG11190 and ATIshikawa_CG11460 and ATIshikawa_1G15610 and ATIshikawa_1G42930 and ATIshikawa_1G60460 and ATIshikawa_1G71010 and ATIshikawa_2G14360 and ATIshikawa_2G29790 and ATIshikawa_3G30240 and ATIshikawa_3G46160 and ATIshikawa_4G28850 and AtCg00070 and AtCg00080 and AtCg00220 and AtCg00300 and AtCg00550 and AtCg00560 and AtCg00570 and AtCg00690 and AtCg00700

1048. photosystem II (PSII_h_EXP_446), EC 1.10.3.9
   2 H2O, water [chloroplast] + 4 H+, proton [chloroplast] + 4 Photon [chloroplast] + 2 Plastoquinone-9 [chloroplast] + 0.00586738 prot_G00210 [chloroplast] + 0.00847227 prot_G00221 [chloroplast] + 0.0043989 prot_G00256 [chloroplast] + 0.00851752 prot_G00338 [chloroplast] + 0.00354605 prot_G00504 [chloroplast] + 0.00411388 prot_G00621 [chloroplast] + 0.00334461 prot_G00713 [chloroplast] + 0.0106049 prot_G00799 [chloroplast] + 0.00721216 prot_G01132 [chloroplast] + 0.0033811 prot_G01571 [chloroplast] + 0.0254697 prot_G01602 [chloroplast] + 0.00330264 prot_G01630 [chloroplast] + 0.0112498 prot_G01666 [chloroplast] + 0.0170967 prot_G01700 [chloroplast] + 0.0118793 prot_G01703 [chloroplast] + 0.00150243 prot_P56781 [chloroplast] + 0.0025454 prot_P56782 [chloroplast] + 0.00239724 prot_P56790 [chloroplast] + 0.00163125 prot_P60129 [chloroplast] + 0.00139477 prot_P61839 [chloroplast] + 0.00161446 prot_P62095 [chloroplast] + 0.00152104 prot_P62100 [chloroplast] + 0.00138054 prot_P62109 [chloroplast] + 0.00172321 prot_P62113 [chloroplast] -> O2, oxygen [chloroplast] + 4 H+, proton [thylakoidLumen] + 2 Plastoquinol-9 [chloroplast]
   Genes: ATIshikawa_CG10140 and ATIshikawa_CG10200 and ATIshikawa_CG10300 and ATIshikawa_CG11170 and ATIshikawa_CG11180 and ATIshikawa_CG11470 and ATIshikawa_1G15610 and ATIshikawa_1G42930 and ATIshikawa_1G60460 and ATIshikawa_1G71010 and ATIshikawa_2G14360 and ATIshikawa_2G29790 and ATIshikawa_3G30240 and ATIshikawa_3G46160 and ATIshikawa_4G28850 and AtCg00070 and AtCg00080 and AtCg00220 and AtCg00300 and AtCg00550 and AtCg00560 and AtCg00570 and AtCg00690 and AtCg00700

1049. photosystem II (PSII_h_EXP_447), EC 1.10.3.9
   2 H2O, water [chloroplast] + 4 H+, proton [chloroplast] + 4 Photon [chloroplast] + 2 Plastoquinone-9 [chloroplast] + 0.00586738 prot_G00210 [chloroplast] + 0.00847227 prot_G00221 [chloroplast] + 0.0043989 prot_G00256 [chloroplast] + 0.00851752 prot_G00338 [chloroplast] + 0.00354605 prot_G00504 [chloroplast] + 0.00411388 prot_G00621 [chloroplast] + 0.00334461 prot_G00713 [chloroplast] + 0.0106049 prot_G00799 [chloroplast] + 0.00721216 prot_G01132 [chloroplast] + 0.0118793 prot_G01573 [chloroplast] + 0.0254697 prot_G01602 [chloroplast] + 0.0033811 prot_G01624 [chloroplast] + 0.00330264 prot_G01630 [chloroplast] + 0.0170967 prot_G01661 [chloroplast] + 0.0112498 prot_G01666 [chloroplast] + 0.00150243 prot_P56781 [chloroplast] + 0.0025454 prot_P56782 [chloroplast] + 0.00239724 prot_P56790 [chloroplast] + 0.00163125 prot_P60129 [chloroplast] + 0.00139477 prot_P61839 [chloroplast] + 0.00161446 prot_P62095 [chloroplast] + 0.00152104 prot_P62100 [chloroplast] + 0.00138054 prot_P62109 [chloroplast] + 0.00172321 prot_P62113 [chloroplast] -> O2, oxygen [chloroplast] + 4 H+, proton [thylakoidLumen] + 2 Plastoquinol-9 [chloroplast]
   Genes: ATIshikawa_CG10200 and ATIshikawa_CG10250 and ATIshikawa_CG10300 and ATIshikawa_CG11170 and ATIshikawa_CG11190 and ATIshikawa_CG11340 and ATIshikawa_1G15610 and ATIshikawa_1G42930 and ATIshikawa_1G60460 and ATIshikawa_1G71010 and ATIshikawa_2G14360 and ATIshikawa_2G29790 and ATIshikawa_3G30240 and ATIshikawa_3G46160 and ATIshikawa_4G28850 and AtCg00070 and AtCg00080 and AtCg00220 and AtCg00300 and AtCg00550 and AtCg00560 and AtCg00570 and AtCg00690 and AtCg00700

1050. photosystem II (PSII_h_EXP_448), EC 1.10.3.9
   2 H2O, water [chloroplast] + 4 H+, proton [chloroplast] + 4 Photon [chloroplast] + 2 Plastoquinone-9 [chloroplast] + 0.00586738 prot_G00210 [chloroplast] + 0.00847227 prot_G00221 [chloroplast] + 0.0043989 prot_G00256 [chloroplast] + 0.00851752 prot_G00338 [chloroplast] + 0.00354605 prot_G00504 [chloroplast] + 0.00411388 prot_G00621 [chloroplast] + 0.00334461 prot_G00713 [chloroplast] + 0.0106049 prot_G00799 [chloroplast] + 0.00721216 prot_G01132 [chloroplast] + 0.0118793 prot_G01573 [chloroplast] + 0.0254697 prot_G01602 [chloroplast] + 0.00330264 prot_G01630 [chloroplast] + 0.0112498 prot_G01666 [chloroplast] + 0.0170967 prot_G01700 [chloroplast] + 0.0033811 prot_G01706 [chloroplast] + 0.00150243 prot_P56781 [chloroplast] + 0.0025454 prot_P56782 [chloroplast] + 0.00239724 prot_P56790 [chloroplast] + 0.00163125 prot_P60129 [chloroplast] + 0.00139477 prot_P61839 [chloroplast] + 0.00161446 prot_P62095 [chloroplast] + 0.00152104 prot_P62100 [chloroplast] + 0.00138054 prot_P62109 [chloroplast] + 0.00172321 prot_P62113 [chloroplast] -> O2, oxygen [chloroplast] + 4 H+, proton [thylakoidLumen] + 2 Plastoquinol-9 [chloroplast]
   Genes: ATIshikawa_CG10200 and ATIshikawa_CG10250 and ATIshikawa_CG10300 and ATIshikawa_CG11170 and ATIshikawa_CG11180 and ATIshikawa_CG11350 and ATIshikawa_1G15610 and ATIshikawa_1G42930 and ATIshikawa_1G60460 and ATIshikawa_1G71010 and ATIshikawa_2G14360 and ATIshikawa_2G29790 and ATIshikawa_3G30240 and ATIshikawa_3G46160 and ATIshikawa_4G28850 and AtCg00070 and AtCg00080 and AtCg00220 and AtCg00300 and AtCg00550 and AtCg00560 and AtCg00570 and AtCg00690 and AtCg00700

1051. photosystem II (PSII_h_EXP_449), EC 1.10.3.9
   2 H2O, water [chloroplast] + 4 H+, proton [chloroplast] + 4 Photon [chloroplast] + 2 Plastoquinone-9 [chloroplast] + 0.00586738 prot_G00210 [chloroplast] + 0.00847227 prot_G00221 [chloroplast] + 0.0043989 prot_G00256 [chloroplast] + 0.00851752 prot_G00338 [chloroplast] + 0.00354605 prot_G00504 [chloroplast] + 0.00411388 prot_G00621 [chloroplast] + 0.00334461 prot_G00713 [chloroplast] + 0.0106049 prot_G00799 [chloroplast] + 0.00721216 prot_G01132 [chloroplast] + 0.0118793 prot_G01573 [chloroplast] + 0.0033811 prot_G01624 [chloroplast] + 0.00330264 prot_G01630 [chloroplast] + 0.0254391 prot_G01638 [chloroplast] + 0.0112498 prot_G01666 [chloroplast] + 0.0170967 prot_G01700 [chloroplast] + 0.00150243 prot_P56781 [chloroplast] + 0.0025454 prot_P56782 [chloroplast] + 0.00239724 prot_P56790 [chloroplast] + 0.00163125 prot_P60129 [chloroplast] + 0.00139477 prot_P61839 [chloroplast] + 0.00161446 prot_P62095 [chloroplast] + 0.00152104 prot_P62100 [chloroplast] + 0.00138054 prot_P62109 [chloroplast] + 0.00172321 prot_P62113 [chloroplast] -> O2, oxygen [chloroplast] + 4 H+, proton [thylakoidLumen] + 2 Plastoquinol-9 [chloroplast]
   Genes: ATIshikawa_CG10200 and ATIshikawa_CG10250 and ATIshikawa_CG10440 and ATIshikawa_CG11170 and ATIshikawa_CG11180 and ATIshikawa_CG11190 and ATIshikawa_1G15610 and ATIshikawa_1G42930 and ATIshikawa_1G60460 and ATIshikawa_1G71010 and ATIshikawa_2G14360 and ATIshikawa_2G29790 and ATIshikawa_3G30240 and ATIshikawa_3G46160 and ATIshikawa_4G28850 and AtCg00070 and AtCg00080 and AtCg00220 and AtCg00300 and AtCg00550 and AtCg00560 and AtCg00570 and AtCg00690 and AtCg00700

1052. photosystem II (PSII_h_EXP_45), EC 1.10.3.9
   2 H2O, water [chloroplast] + 4 H+, proton [chloroplast] + 4 Photon [chloroplast] + 2 Plastoquinone-9 [chloroplast] + 0.00586738 prot_G00210 [chloroplast] + 0.00847227 prot_G00221 [chloroplast] + 0.0043989 prot_G00256 [chloroplast] + 0.00851752 prot_G00338 [chloroplast] + 0.00354605 prot_G00504 [chloroplast] + 0.00411388 prot_G00621 [chloroplast] + 0.00334461 prot_G00713 [chloroplast] + 0.00721216 prot_G01132 [chloroplast] + 0.0106338 prot_G01526 [chloroplast] + 0.0170967 prot_G01548 [chloroplast] + 0.0263364 prot_G01553 [chloroplast] + 0.0118793 prot_G01577 [chloroplast] + 0.0033811 prot_G01624 [chloroplast] + 0.00330264 prot_G01630 [chloroplast] + 0.0112498 prot_G01666 [chloroplast] + 0.00150243 prot_P56781 [chloroplast] + 0.0025454 prot_P56782 [chloroplast] + 0.00239724 prot_P56790 [chloroplast] + 0.00163125 prot_P60129 [chloroplast] + 0.00139477 prot_P61839 [chloroplast] + 0.00161446 prot_P62095 [chloroplast] + 0.00152104 prot_P62100 [chloroplast] + 0.00138054 prot_P62109 [chloroplast] + 0.00172321 prot_P62113 [chloroplast] -> O2, oxygen [chloroplast] + 4 H+, proton [thylakoidLumen] + 2 Plastoquinol-9 [chloroplast]
   Genes: ATIshikawa_CG10010 and ATIshikawa_CG10200 and ATIshikawa_CG10790 and ATIshikawa_CG11170 and ATIshikawa_CG11190 and ATIshikawa_CG11460 and ATIshikawa_1G15610 and ATIshikawa_1G42930 and ATIshikawa_1G60460 and ATIshikawa_1G71010 and ATIshikawa_2G14360 and ATIshikawa_2G29790 and ATIshikawa_3G30240 and ATIshikawa_4G28850 and ATIshikawa_5G64990 and AtCg00070 and AtCg00080 and AtCg00220 and AtCg00300 and AtCg00550 and AtCg00560 and AtCg00570 and AtCg00690 and AtCg00700

1053. photosystem II (PSII_h_EXP_450), EC 1.10.3.9
   2 H2O, water [chloroplast] + 4 H+, proton [chloroplast] + 4 Photon [chloroplast] + 2 Plastoquinone-9 [chloroplast] + 0.00586738 prot_G00210 [chloroplast] + 0.00847227 prot_G00221 [chloroplast] + 0.0043989 prot_G00256 [chloroplast] + 0.00851752 prot_G00338 [chloroplast] + 0.00354605 prot_G00504 [chloroplast] + 0.00411388 prot_G00621 [chloroplast] + 0.00334461 prot_G00713 [chloroplast] + 0.0106049 prot_G00799 [chloroplast] + 0.00721216 prot_G01132 [chloroplast] + 0.0118793 prot_G01577 [chloroplast] + 0.0033811 prot_G01624 [chloroplast] + 0.00330264 prot_G01630 [chloroplast] + 0.0170967 prot_G01661 [chloroplast] + 0.0112498 prot_G01666 [chloroplast] + 0.0254697 prot_G01707 [chloroplast] + 0.00150243 prot_P56781 [chloroplast] + 0.0025454 prot_P56782 [chloroplast] + 0.00239724 prot_P56790 [chloroplast] + 0.00163125 prot_P60129 [chloroplast] + 0.00139477 prot_P61839 [chloroplast] + 0.00161446 prot_P62095 [chloroplast] + 0.00152104 prot_P62100 [chloroplast] + 0.00138054 prot_P62109 [chloroplast] + 0.00172321 prot_P62113 [chloroplast] -> O2, oxygen [chloroplast] + 4 H+, proton [thylakoidLumen] + 2 Plastoquinol-9 [chloroplast]
   Genes: ATIshikawa_CG10010 and ATIshikawa_CG10200 and ATIshikawa_CG10510 and ATIshikawa_CG11170 and ATIshikawa_CG11190 and ATIshikawa_CG11340 and ATIshikawa_1G15610 and ATIshikawa_1G42930 and ATIshikawa_1G60460 and ATIshikawa_1G71010 and ATIshikawa_2G14360 and ATIshikawa_2G29790 and ATIshikawa_3G30240 and ATIshikawa_3G46160 and ATIshikawa_4G28850 and AtCg00070 and AtCg00080 and AtCg00220 and AtCg00300 and AtCg00550 and AtCg00560 and AtCg00570 and AtCg00690 and AtCg00700

1054. photosystem II (PSII_h_EXP_451), EC 1.10.3.9
   2 H2O, water [chloroplast] + 4 H+, proton [chloroplast] + 4 Photon [chloroplast] + 2 Plastoquinone-9 [chloroplast] + 0.00586738 prot_G00210 [chloroplast] + 0.00847227 prot_G00221 [chloroplast] + 0.0043989 prot_G00256 [chloroplast] + 0.00851752 prot_G00338 [chloroplast] + 0.00354605 prot_G00504 [chloroplast] + 0.00411388 prot_G00621 [chloroplast] + 0.00334461 prot_G00713 [chloroplast] + 0.0106049 prot_G00799 [chloroplast] + 0.00721216 prot_G01132 [chloroplast] + 0.0118793 prot_G01577 [chloroplast] + 0.00330264 prot_G01630 [chloroplast] + 0.0112498 prot_G01666 [chloroplast] + 0.0170967 prot_G01700 [chloroplast] + 0.0033811 prot_G01706 [chloroplast] + 0.0254697 prot_G01707 [chloroplast] + 0.00150243 prot_P56781 [chloroplast] + 0.0025454 prot_P56782 [chloroplast] + 0.00239724 prot_P56790 [chloroplast] + 0.00163125 prot_P60129 [chloroplast] + 0.00139477 prot_P61839 [chloroplast] + 0.00161446 prot_P62095 [chloroplast] + 0.00152104 prot_P62100 [chloroplast] + 0.00138054 prot_P62109 [chloroplast] + 0.00172321 prot_P62113 [chloroplast] -> O2, oxygen [chloroplast] + 4 H+, proton [thylakoidLumen] + 2 Plastoquinol-9 [chloroplast]
   Genes: ATIshikawa_CG10010 and ATIshikawa_CG10200 and ATIshikawa_CG10510 and ATIshikawa_CG11170 and ATIshikawa_CG11180 and ATIshikawa_CG11350 and ATIshikawa_1G15610 and ATIshikawa_1G42930 and ATIshikawa_1G60460 and ATIshikawa_1G71010 and ATIshikawa_2G14360 and ATIshikawa_2G29790 and ATIshikawa_3G30240 and ATIshikawa_3G46160 and ATIshikawa_4G28850 and AtCg00070 and AtCg00080 and AtCg00220 and AtCg00300 and AtCg00550 and AtCg00560 and AtCg00570 and AtCg00690 and AtCg00700

1055. photosystem II (PSII_h_EXP_452), EC 1.10.3.9
   2 H2O, water [chloroplast] + 4 H+, proton [chloroplast] + 4 Photon [chloroplast] + 2 Plastoquinone-9 [chloroplast] + 0.00586738 prot_G00210 [chloroplast] + 0.00847227 prot_G00221 [chloroplast] + 0.0043989 prot_G00256 [chloroplast] + 0.00851752 prot_G00338 [chloroplast] + 0.00354605 prot_G00504 [chloroplast] + 0.00411388 prot_G00621 [chloroplast] + 0.00334461 prot_G00713 [chloroplast] + 0.0106049 prot_G00799 [chloroplast] + 0.00721216 prot_G01132 [chloroplast] + 0.0109669 prot_G01615 [chloroplast] + 0.00330264 prot_G01630 [chloroplast] + 0.0170967 prot_G01661 [chloroplast] + 0.0112498 prot_G01666 [chloroplast] + 0.0118793 prot_G01703 [chloroplast] + 0.0033811 prot_G01706 [chloroplast] + 0.00150243 prot_P56781 [chloroplast] + 0.0025454 prot_P56782 [chloroplast] + 0.00239724 prot_P56790 [chloroplast] + 0.00163125 prot_P60129 [chloroplast] + 0.00139477 prot_P61839 [chloroplast] + 0.00161446 prot_P62095 [chloroplast] + 0.00152104 prot_P62100 [chloroplast] + 0.00138054 prot_P62109 [chloroplast] + 0.00172321 prot_P62113 [chloroplast] -> O2, oxygen [chloroplast] + 4 H+, proton [thylakoidLumen] + 2 Plastoquinol-9 [chloroplast]
   Genes: ATIshikawa_CG10140 and ATIshikawa_CG10200 and ATIshikawa_CG10210 and ATIshikawa_CG11170 and ATIshikawa_CG11340 and ATIshikawa_CG11350 and ATIshikawa_1G15610 and ATIshikawa_1G42930 and ATIshikawa_1G60460 and ATIshikawa_1G71010 and ATIshikawa_2G14360 and ATIshikawa_2G29790 and ATIshikawa_3G30240 and ATIshikawa_3G46160 and ATIshikawa_4G28850 and AtCg00070 and AtCg00080 and AtCg00220 and AtCg00300 and AtCg00550 and AtCg00560 and AtCg00570 and AtCg00690 and AtCg00700

1056. photosystem II (PSII_h_EXP_453), EC 1.10.3.9
   2 H2O, water [chloroplast] + 4 H+, proton [chloroplast] + 4 Photon [chloroplast] + 2 Plastoquinone-9 [chloroplast] + 0.00586738 prot_G00210 [chloroplast] + 0.00847227 prot_G00221 [chloroplast] + 0.0043989 prot_G00256 [chloroplast] + 0.00851752 prot_G00338 [chloroplast] + 0.00354605 prot_G00504 [chloroplast] + 0.00411388 prot_G00621 [chloroplast] + 0.00334461 prot_G00713 [chloroplast] + 0.0106049 prot_G00799 [chloroplast] + 0.00721216 prot_G01132 [chloroplast] + 0.0170967 prot_G01548 [chloroplast] + 0.0118793 prot_G01577 [chloroplast] + 0.0109669 prot_G01615 [chloroplast] + 0.00330264 prot_G01630 [chloroplast] + 0.0112498 prot_G01666 [chloroplast] + 0.0033811 prot_G01706 [chloroplast] + 0.00150243 prot_P56781 [chloroplast] + 0.0025454 prot_P56782 [chloroplast] + 0.00239724 prot_P56790 [chloroplast] + 0.00163125 prot_P60129 [chloroplast] + 0.00139477 prot_P61839 [chloroplast] + 0.00161446 prot_P62095 [chloroplast] + 0.00152104 prot_P62100 [chloroplast] + 0.00138054 prot_P62109 [chloroplast] + 0.00172321 prot_P62113 [chloroplast] -> O2, oxygen [chloroplast] + 4 H+, proton [thylakoidLumen] + 2 Plastoquinol-9 [chloroplast]
   Genes: ATIshikawa_CG10010 and ATIshikawa_CG10200 and ATIshikawa_CG10210 and ATIshikawa_CG11170 and ATIshikawa_CG11350 and ATIshikawa_CG11460 and ATIshikawa_1G15610 and ATIshikawa_1G42930 and ATIshikawa_1G60460 and ATIshikawa_1G71010 and ATIshikawa_2G14360 and ATIshikawa_2G29790 and ATIshikawa_3G30240 and ATIshikawa_3G46160 and ATIshikawa_4G28850 and AtCg00070 and AtCg00080 and AtCg00220 and AtCg00300 and AtCg00550 and AtCg00560 and AtCg00570 and AtCg00690 and AtCg00700

1057. photosystem II (PSII_h_EXP_454), EC 1.10.3.9
   2 H2O, water [chloroplast] + 4 H+, proton [chloroplast] + 4 Photon [chloroplast] + 2 Plastoquinone-9 [chloroplast] + 0.00586738 prot_G00210 [chloroplast] + 0.00847227 prot_G00221 [chloroplast] + 0.0043989 prot_G00256 [chloroplast] + 0.00851752 prot_G00338 [chloroplast] + 0.00354605 prot_G00504 [chloroplast] + 0.00411388 prot_G00621 [chloroplast] + 0.00334461 prot_G00713 [chloroplast] + 0.0106049 prot_G00799 [chloroplast] + 0.00721216 prot_G01132 [chloroplast] + 0.0033811 prot_G01571 [chloroplast] + 0.0118793 prot_G01577 [chloroplast] + 0.0109669 prot_G01615 [chloroplast] + 0.00330264 prot_G01630 [chloroplast] + 0.0170967 prot_G01661 [chloroplast] + 0.0112498 prot_G01666 [chloroplast] + 0.00150243 prot_P56781 [chloroplast] + 0.0025454 prot_P56782 [chloroplast] + 0.00239724 prot_P56790 [chloroplast] + 0.00163125 prot_P60129 [chloroplast] + 0.00139477 prot_P61839 [chloroplast] + 0.00161446 prot_P62095 [chloroplast] + 0.00152104 prot_P62100 [chloroplast] + 0.00138054 prot_P62109 [chloroplast] + 0.00172321 prot_P62113 [chloroplast] -> O2, oxygen [chloroplast] + 4 H+, proton [thylakoidLumen] + 2 Plastoquinol-9 [chloroplast]
   Genes: ATIshikawa_CG10010 and ATIshikawa_CG10200 and ATIshikawa_CG10210 and ATIshikawa_CG11170 and ATIshikawa_CG11340 and ATIshikawa_CG11470 and ATIshikawa_1G15610 and ATIshikawa_1G42930 and ATIshikawa_1G60460 and ATIshikawa_1G71010 and ATIshikawa_2G14360 and ATIshikawa_2G29790 and ATIshikawa_3G30240 and ATIshikawa_3G46160 and ATIshikawa_4G28850 and AtCg00070 and AtCg00080 and AtCg00220 and AtCg00300 and AtCg00550 and AtCg00560 and AtCg00570 and AtCg00690 and AtCg00700